Helicobacter pylori 26695 (SystemsBioinformatics/cbmpy): Salvage pathway of ATP
Organism: Helicobacter pylori 26695
3 reactions and 2 genes.

- Adenosine + Phosphate ⇌ Adenine + Alpha-D-Ribose 1-phosphate in the cytosol. Purine-nucleoside phosphorylase (Adenosine) (EC 2.4.2.1), encoded by HP1178.
- Adenine + 5-Phospho-alpha-D-ribose 1-diphosphate → AMP + Diphosphate in the cytosol. Adenine phosphoribosyltransferase (EC 2.4.2.7, 2.4.2.8), encoded by HP0572.
- Deoxyadenosine + Phosphate ⇌ 2-Deoxy-D-ribose 1-phosphate + Adenine in the cytosol. Purine-nucleoside phosphorylase (Deoxyadenosine) (EC 2.4.2.1), encoded by HP1178.

Genes: HP0572, HP1178